One subsystem of AGORA2 Bacteroidetes oral taxon 274 str F0058, a genome-scale metabolic model of Bacteroidetes oral taxon 274 str F0058, version 2.01: 7 reactions and 5 genes.

1. L,L-diaminopimelate aminotransferase, EC 2.6.1.83
   LL-2,6-Diaminoheptanedioate + 2-Oxoglutarate <-> L-glutamate + Water + proton + 2,3,4,5-Tetrahydrodipicolinate  (cytosol)
   Genes: HMPREF0156_RS02365

2. 3-aminobutyryl-CoA ammonia-lyase, EC 4.3.1.14
   L-3-Aminobutyryl-CoA + proton -> crotonoyl-CoA(4-) + Ammonium  (cytosol)

3. diaminopimelate epimerase, EC 5.1.1.7
   LL-2,6-Diaminoheptanedioate <-> meso-2,6-Diaminoheptanedioate  (cytosol)
   Genes: HMPREF0156_RS07445

4. L-2-Amino-6-oxopimelate conversion to 2,3,4,5-Tetrahydrodipicolinate (spontaneous)
   L-2-Amino-6-oxopimelate -> Water + proton + 2,3,4,5-Tetrahydrodipicolinate  (cytosol)

5. Lysine 2,3-aminomutase (EC 5.4.3.2)
   L-lysine <-> (3S)-3,6-Diaminohexanoate  (cytosol)
   Genes: HMPREF0156_RS05015

6. (3S)-3,6-Diaminohexanoate 5,6-aminomutase, EC 5.4.3.3
   (3S)-3,6-Diaminohexanoate <-> (3S,5S)-3,5-Diaminocaproate  (cytosol)
   Genes: HMPREF0156_RS07810 or HMPREF0156_RS05600

7. L-3,5-diaminohexanoate dehydrogenase, EC 1.4.1.11
   (3S,5S)-3,5-Diaminocaproate + Water + Nicotinamide adenine dinucleotide <-> 3-keto-5-aminohexanoate + 2 proton + Nicotinamide adenine dinucleotide - reduced + Ammonium  (cytosol)

Genes: HMPREF0156_RS02365, HMPREF0156_RS07810, HMPREF0156_RS05600, HMPREF0156_RS07445, HMPREF0156_RS05015

Subsystem: Lysine metabolism